One subsystem of AGORA2 Klebsiella pneumoniae UHKPC01, a genome-scale metabolic model of Klebsiella pneumoniae UHKPC01, version 2.01: 137 reactions and 22 genes (part 1 of 2).
Reactions are grouped by the subsystem they have in other AGORA2 strains.

- Flavin adenine dinucleotide oxidized + Hexanoyl-CoA (n-C6:0CoA) <-> Flavin adenine dinucleotide reduced + trans-Hex-2-enoyl-CoA in the cytoplasm. acyl-CoA dehydrogenase (hexanoyl-CoA) (EC 1.3.99.3), encoded by HK56_RS25160 or HK56_RS25170 or WP_004151338.1.
- Flavin adenine dinucleotide oxidized + Octanoyl-CoA (n-C8:0CoA) <-> Flavin adenine dinucleotide reduced + trans-Oct-2-enoyl-CoA in the cytoplasm. acyl-CoA dehydrogenase (octanoyl-CoA) (EC 1.3.3.6, 1.3.8.7, 1.3.8.8), encoded by HK56_RS25170 or HK56_RS25160 or WP_004151338.1.
- (S)-3-Hydroxyoctanoyl-CoA <-> Water + trans-Oct-2-enoyl-CoA in the cytoplasm. 3-hydroxyacyl-CoA dehydratase (3-hydroxyoctanoyl-CoA) (EC 4.2.1.17), encoded by HK56_RS19680 or HK56_RS20210. MetaNetX MNXR1867.
- Decanoyl-CoA (n-C10:0CoA) + Flavin adenine dinucleotide oxidized <-> trans-Dec-2-enoyl-CoA + Flavin adenine dinucleotide reduced in the cytoplasm. acyl-CoA dehydrogenase (decanoyl-CoA) (EC 1.3.99.3), encoded by WP_004151338.1 or HK56_RS25170 or HK56_RS25160.
- (S)-3-Hydroxydecanoyl-CoA <-> trans-Dec-2-enoyl-CoA + Water in the cytoplasm. 3-hydroxyacyl-CoA dehydratase (3-hydroxydecanoyl-CoA) (EC 4.2.1.17), encoded by HK56_RS19680 or HK56_RS20210. MetaNetX MNXR1868.
- Dodecanoyl-CoA (n-C12:0CoA) + Flavin adenine dinucleotide oxidized <-> trans-Dodec-2-enoyl-CoA + Flavin adenine dinucleotide reduced in the cytoplasm. acyl-CoA dehydrogenase (dodecanoyl-CoA) (EC 1.3.3.6, 1.3.8.7, 1.3.8.8), encoded by HK56_RS25160 or HK56_RS25170 or WP_004151338.1.
- (S)-3-Hydroxydodecanoyl-CoA <-> trans-Dodec-2-enoyl-CoA + Water in the cytoplasm. 3-hydroxyacyl-CoA dehydratase (3-hydroxydodecanoyl-CoA) (EC 4.2.1.17), encoded by HK56_RS20210 or HK56_RS19680. MetaNetX MNXR1869.
- 10-methyl-trans-undec-2-enoyl-ACP + proton + Nicotinamide adenine dinucleotide - reduced -> 10-methyl-undecanoyl-ACP + Nicotinamide adenine dinucleotide in the cytoplasm. 10-methyl-trans-undec-2-enoyl-ACPNAD+ oxidoreductase (A-specific) (EC 1.3.1.9), encoded by HK56_RS10690. MetaNetX MNXR27722.
- 10-methyl-undecanoyl-ACP + proton + Malonyl-[acyl-carrier protein] -> 12-methyl-3-oxo-tridecanoyl-ACP + acyl carrier protein + Carbon dioxide in the cytoplasm. 10-methyl-undecanoyl-ACPmalonyl-[acyl-carrier-protein] C-acyltransferase (decarboxylating) (EC 2.3.1.41), encoded by (HK56_RS03885 or HK56_RS21325) and HK56_RS03865. MetaNetX MNXR47572.
- 12-methyl-3-oxo-tridecanoyl-ACP + proton + Nicotinamide adenine dinucleotide phosphate - reduced <-> 12-methyl-3-hydroxy-tridecanoyl-ACP + Nicotinamide adenine dinucleotide phosphate in the cytoplasm. 12-methyl-3-oxo-tridecanoyl-ACPNADP+ oxidoreductase (EC 1.1.1.100), encoded by HK56_RS03875 or HK56_RS07945 or HK56_RS17125 or HK56_RS23940 or HK56_RS24340. MetaNetX MNXR27700.
- acyl carrier protein + Carbon dioxide + Water + Myristoyl-ACP (n-C14:0ACP) + 2 Nicotinamide adenine dinucleotide phosphate -> Dodecanoyl-ACP (n-C12:0ACP) + 3 proton + Malonyl-[acyl-carrier protein] + 2 Nicotinamide adenine dinucleotide phosphate - reduced in the cytoplasm. Fatty-acyl-ACP synthase (n-C14:0ACP), reversed, no gene assigned. MetaNetX MNXR55397.
- Dodecanoyl-ACP (n-C12:0ACP) + proton + Malonyl-[acyl-carrier protein] -> 3-Oxotetradecanoyl-[acyl-carrier protein] + acyl carrier protein + Carbon dioxide in the cytoplasm. 3-oxoacyl-[acyl-carrier-protein] synthase (n-C14:0) (EC 2.3.1.41), encoded by (HK56_RS03865 and (HK56_RS21325 or HK56_RS03885)) or HK56_RS19635. MetaNetX MNXR81382.
- 3-Oxotetradecanoyl-[acyl-carrier protein] + proton + Nicotinamide adenine dinucleotide phosphate - reduced <-> (R)-3-Hydroxytetradecanoyl-[acyl-carrier protein] + Nicotinamide adenine dinucleotide phosphate in the cytoplasm. 3-oxoacyl-[acyl-carrier-protein] reductase (n-C14:0) (EC 1.1.1.100), encoded by HK56_RS23940 or HK56_RS17125 or HK56_RS24340 or HK56_RS03875 or HK56_RS07945. MetaNetX MNXR68185.
- (R)-3-Hydroxytetradecanoyl-[acyl-carrier protein] -> Water + trans-Tetradec-2-enoyl-[acyl-carrier protein] in the cytoplasm. 3-hydroxyacyl-[acyl-carrier-protein] dehydratase (n-C14:0) (EC 4.2.1.59), no gene assigned. MetaNetX MNXR68170.
- proton + Nicotinamide adenine dinucleotide - reduced + trans-Tetradec-2-enoyl-[acyl-carrier protein] -> Myristoyl-ACP (n-C14:0ACP) + Nicotinamide adenine dinucleotide in the cytoplasm. enoyl-[acyl-carrier-protein] reductase (NADH) (n-C14:0) (EC 1.3.1.9), encoded by HK56_RS10690. MetaNetX MNXR68773.
- proton + Malonyl-[acyl-carrier protein] + Myristoyl-ACP (n-C14:0ACP) -> 3-Oxohexadecanoyl-[acyl-carrier protein] + acyl carrier protein + Carbon dioxide in the cytoplasm. 3-oxoacyl-[acyl-carrier-protein] synthase (n-C16:0) (EC 2.3.1.41), encoded by ((HK56_RS21325 or HK56_RS03885) and HK56_RS03865) or HK56_RS19635. MetaNetX MNXR81383.
- 3-Oxohexadecanoyl-[acyl-carrier protein] + proton + Nicotinamide adenine dinucleotide phosphate - reduced <-> R-3-hydroxypalmitoyl-[acyl-carrier protein] + Nicotinamide adenine dinucleotide phosphate in the cytoplasm. 3-oxoacyl-[acyl-carrier-protein] reductase (n-C16:0) (EC 1.1.1.100), encoded by HK56_RS24340 or HK56_RS17125 or HK56_RS23940 or HK56_RS03875 or HK56_RS07945. MetaNetX MNXR68186.
- proton + Malonyl-[acyl-carrier protein] + Octanoyl-ACP (n-C8:0ACP) -> 3-Oxodecanoyl-[acyl-carrier protein] + acyl carrier protein + Carbon dioxide in the cytoplasm. 3-oxoacyl-[acyl-carrier-protein] synthase (n-C10:0) (EC 2.3.1.41), encoded by ((HK56_RS03885 or HK56_RS21325) and HK56_RS03865) or HK56_RS19635. MetaNetX MNXR81380.
- 3-Oxodecanoyl-[acyl-carrier protein] + proton + Nicotinamide adenine dinucleotide phosphate - reduced <-> (R)-3-Hydroxydecanoyl-[acyl-carrier protein] + Nicotinamide adenine dinucleotide phosphate in the cytoplasm. 3-oxoacyl-[acyl-carrier-protein] reductase (n-C10:0) (EC 1.1.1.100), encoded by HK56_RS03875 or HK56_RS07945 or HK56_RS17125 or HK56_RS23940 or HK56_RS24340. MetaNetX MNXR68183.
- (R)-3-Hydroxydecanoyl-[acyl-carrier protein] -> Water + trans-Dec-2-enoyl-[acyl-carrier protein] in the cytoplasm. 3-hydroxyacyl-[acyl-carrier-protein] dehydratase (n-C10:0) (EC 4.2.1.59), no gene assigned. MetaNetX MNXR68167.
- proton + Nicotinamide adenine dinucleotide - reduced + trans-Dec-2-enoyl-[acyl-carrier protein] -> Decanoyl-ACP (n-C10:0ACP) + Nicotinamide adenine dinucleotide in the cytoplasm. enoyl-[acyl-carrier-protein] reductase (NADH) (n-C10:0) (EC 1.3.1.9), encoded by HK56_RS10690. MetaNetX MNXR68768.
- Decanoyl-ACP (n-C10:0ACP) + proton + Malonyl-[acyl-carrier protein] -> 3-Oxododecanoyl-[acyl-carrier protein] + acyl carrier protein + Carbon dioxide in the cytoplasm. 3-oxoacyl-[acyl-carrier-protein] synthase (n-C12:0) (EC 2.3.1.41), encoded by ((HK56_RS21325 or HK56_RS03885) and HK56_RS03865) or HK56_RS19635. MetaNetX MNXR81381.
- 3-Oxododecanoyl-[acyl-carrier protein] + proton + Nicotinamide adenine dinucleotide phosphate - reduced <-> (R)-3-Hydroxydodecanoyl-[acyl-carrier protein] + Nicotinamide adenine dinucleotide phosphate in the cytoplasm. 3-oxoacyl-[acyl-carrier-protein] reductase (n-C12:0) (EC 1.1.1.100), encoded by HK56_RS23940 or HK56_RS17125 or HK56_RS24340 or HK56_RS07945 or HK56_RS03875. MetaNetX MNXR68184.
- (R)-3-Hydroxydodecanoyl-[acyl-carrier protein] -> Water + trans-Dodec-2-enoyl-[acyl-carrier protein] in the cytoplasm. 3-hydroxyacyl-[acyl-carrier-protein] dehydratase (n-C12:0) (EC 4.2.1.59), no gene assigned. MetaNetX MNXR68168.
- proton + Nicotinamide adenine dinucleotide - reduced + trans-Dodec-2-enoyl-[acyl-carrier protein] -> Dodecanoyl-ACP (n-C12:0ACP) + Nicotinamide adenine dinucleotide in the cytoplasm. enoyl-[acyl-carrier-protein] reductase (NADH) (n-C12:0) (EC 1.3.1.9), encoded by HK56_RS10690. MetaNetX MNXR68770.
- 10-methyl-dodecanoyl-ACP + proton + Malonyl-[acyl-carrier protein] -> 12-methyl-3-oxo-tetra-decanoyl-ACP + acyl carrier protein + Carbon dioxide in the cytoplasm. 10-methyl-dodecanoyl-ACPmalonyl-[acyl-carrier-protein] C-acyltransferase (decarboxylating) (EC 2.3.1.41), encoded by (HK56_RS03885 or HK56_RS21325) and HK56_RS03865. MetaNetX MNXR47558.
- 12-methyl-3-oxo-tetra-decanoyl-ACP + proton + Nicotinamide adenine dinucleotide phosphate - reduced <-> 12-methyl-3-hydroxy-tetra-decanoyl-ACP + Nicotinamide adenine dinucleotide phosphate in the cytoplasm. 12-methyl-3-oxo-tetra-decanoyl-ACPNADP+ oxidoreductase (EC 1.1.1.100), encoded by HK56_RS03875 or HK56_RS07945 or HK56_RS24340 or HK56_RS17125 or HK56_RS23940. MetaNetX MNXR27650.
- 12-methyl-3-hydroxy-tetra-decanoyl-ACP -> 12-methyl-trans-tetra-dec-2-enoyl-ACP + Water in the cytoplasm. 12-methyl-3-hydroxy-tetra-decanoyl-ACP hydro-lyase (EC 4.2.1.59), no gene assigned. MetaNetX MNXR27651.
- 12-methyl-trans-tetra-dec-2-enoyl-ACP + proton + Nicotinamide adenine dinucleotide - reduced -> 12-methyl-tetra-decanoyl-ACP + Nicotinamide adenine dinucleotide in the cytoplasm. 12-methyl-trans-tetra-dec-2-enoyl-ACPNAD+ oxidoreductase (A-specific) (EC 1.3.1.9), encoded by HK56_RS10690. MetaNetX MNXR27711.
- 12-methyl-tetra-decanoyl-ACP + proton + Malonyl-[acyl-carrier protein] -> 14-methyl-3-oxo-hexa-decanoyl-ACP + acyl carrier protein + Carbon dioxide in the cytoplasm. 12-methyl-tetra-decanoyl-ACPmalonyl-[acyl-carrier-protein] C-acyltransferase (decarboxylating) (EC 2.3.1.41), encoded by (HK56_RS21325 or HK56_RS03885) and HK56_RS03865. MetaNetX MNXR47559.
- 14-methyl-3-oxo-hexa-decanoyl-ACP + proton + Nicotinamide adenine dinucleotide phosphate - reduced <-> 14-methyl-3-hydroxy-hexa-decanoyl-ACP + Nicotinamide adenine dinucleotide phosphate in the cytoplasm. 14-methyl-3-oxo-hexa-decanoyl-ACPNADP+ oxidoreductase (EC 1.1.1.100), encoded by HK56_RS03875 or HK56_RS07945 or HK56_RS24340 or HK56_RS17125 or HK56_RS23940. MetaNetX MNXR27654.
- 14-methyl-3-hydroxy-hexa-decanoyl-ACP -> 14-methyl-trans-hexa-dec-2-enoyl-ACP + Water in the cytoplasm. 14-methyl-3-hydroxy-hexa-decanoyl-ACP hydro-lyase (EC 4.2.1.59), no gene assigned. MetaNetX MNXR27655.
- 14-methyl-trans-hexa-dec-2-enoyl-ACP + proton + Nicotinamide adenine dinucleotide - reduced -> 14-methyl-hexa-decanoyl-ACP + Nicotinamide adenine dinucleotide in the cytoplasm. 14-methyl-trans-hexa-dec-2-enoyl-ACPNAD+ oxidoreductase (A-specific) (EC 1.3.1.9), encoded by HK56_RS10690. MetaNetX MNXR27712.
- 11-methyl-dodecanoyl-ACP + proton + Malonyl-[acyl-carrier protein] -> 13-methyl-3-oxo-tetra-decanoyl-ACP + acyl carrier protein + Carbon dioxide in the cytoplasm. 11-methyl-dodecanoyl-ACPmalonyl-[acyl-carrier-protein] C-acyltransferase (decarboxylating) (EC 2.3.1.41), encoded by HK56_RS03865 and (HK56_RS03885 or HK56_RS21325). MetaNetX MNXR47565.
- 13-methyl-3-oxo-tetra-decanoyl-ACP + proton + Nicotinamide adenine dinucleotide phosphate - reduced <-> 13-methyl-3-hydroxy-tetra-decanoyl-ACP + Nicotinamide adenine dinucleotide phosphate in the cytoplasm. 13-methyl-3-oxo-tetra-decanoyl-ACPNADP+ oxidoreductase (EC 1.1.1.100), encoded by HK56_RS24340 or HK56_RS17125 or HK56_RS23940 or HK56_RS07945 or HK56_RS03875. MetaNetX MNXR27675.
- 13-methyl-3-hydroxy-tetra-decanoyl-ACP -> 13-methyl-trans-tetra-dec-2-enoyl-ACP + Water in the cytoplasm. 13-methyl-3-hydroxy-tetra-decanoyl-ACP hydro-lyase (EC 4.2.1.59), no gene assigned. MetaNetX MNXR27676.
- 13-methyl-trans-tetra-dec-2-enoyl-ACP + proton + Nicotinamide adenine dinucleotide - reduced -> 13-methyl-tetra-decanoyl-ACP + Nicotinamide adenine dinucleotide in the cytoplasm. 13-methyl-trans-tetra-dec-2-enoyl-ACPNAD+ oxidoreductase (A-specific) (EC 1.3.1.9), encoded by HK56_RS10690. MetaNetX MNXR27717.
- 13-methyl-tetra-decanoyl-ACP + proton + Malonyl-[acyl-carrier protein] -> 15-methyl-3-oxo-hexa-decanoyl-ACP + acyl carrier protein + Carbon dioxide in the cytoplasm. 13-methyl-tetra-decanoyl-ACPmalonyl-[acyl-carrier-protein] C-acyltransferase (decarboxylating) (EC 2.3.1.41), encoded by (HK56_RS03885 or HK56_RS21325) and HK56_RS03865. MetaNetX MNXR47566.
- 15-methyl-3-oxo-hexa-decanoyl-ACP + proton + Nicotinamide adenine dinucleotide phosphate - reduced <-> 15-methyl-3-hydroxy-hexa-decanoyl-ACP + Nicotinamide adenine dinucleotide phosphate in the cytoplasm. 15-methyl-3-oxo-hexa-decanoyl-ACPNADP+ oxidoreductase (EC 1.1.1.100), encoded by HK56_RS03875 or HK56_RS07945 or HK56_RS17125 or HK56_RS23940 or HK56_RS24340. MetaNetX MNXR27679.
- 15-methyl-3-hydroxy-hexa-decanoyl-ACP -> 15-methyl-trans-hexa-dec-2-enoyl-ACP + Water in the cytoplasm. 15-methyl-3-hydroxy-hexa-decanoyl-ACP hydro-lyase (EC 4.2.1.59), no gene assigned. MetaNetX MNXR27680.
- 15-methyl-trans-hexa-dec-2-enoyl-ACP + proton + Nicotinamide adenine dinucleotide - reduced -> 15-methyl-hexa-decanoyl-ACP + Nicotinamide adenine dinucleotide in the cytoplasm. 15-methyl-trans-hexa-dec-2-enoyl-ACPNAD+ oxidoreductase (A-specific) (EC 1.3.1.9), encoded by HK56_RS10690. MetaNetX MNXR27718.
- 12-methyl-tridecanoyl-ACP + proton + Malonyl-[acyl-carrier protein] -> 14-methyl-3-oxo-pentadecanoyl-ACP + acyl carrier protein + Carbon dioxide in the cytoplasm. 12-methyl-tridecanoyl-ACPmalonyl-[acyl-carrier-protein] C-acyltransferase (decarboxylating) (EC 2.3.1.41), encoded by (HK56_RS03885 or HK56_RS21325) and HK56_RS03865. MetaNetX MNXR47573.
- 14-methyl-3-oxo-pentadecanoyl-ACP + proton + Nicotinamide adenine dinucleotide phosphate - reduced <-> 14-methyl-3-hydroxy-pentadecanoyl-ACP + Nicotinamide adenine dinucleotide phosphate in the cytoplasm. 14-methyl-3-oxo-pentadecanoyl-ACPNADP+ oxidoreductase (EC 1.1.1.100), encoded by HK56_RS07945 or HK56_RS03875 or HK56_RS23940 or HK56_RS17125 or HK56_RS24340. MetaNetX MNXR27704.
- proton + Malonyl-[acyl-carrier protein] + Palmitoyl-ACP (n-C16:0ACP) -> 3-Oxooctadecanoyl-[acyl-carrier protein] + acyl carrier protein + Carbon dioxide in the cytoplasm. 3-oxoacyl-[acyl-carrier-protein] synthase (n-C18:0) (EC 2.3.1.41), encoded by HK56_RS03865 and (HK56_RS03885 or HK56_RS21325). MetaNetX MNXR79893.
- 3-Oxooctadecanoyl-[acyl-carrier protein] + proton + Nicotinamide adenine dinucleotide phosphate - reduced <-> (R)-3-Hydroxyoctadecanoyl-[acyl-carrier protein] + Nicotinamide adenine dinucleotide phosphate in the cytoplasm. 3-oxoacyl-[acyl-carrier-protein] reductase (n-C18:0) (EC 1.1.1.100), encoded by HK56_RS07945 or HK56_RS03875 or HK56_RS24340 or HK56_RS23940 or HK56_RS17125. MetaNetX MNXR27735.
- (R)-3-Hydroxyoctadecanoyl-[acyl-carrier protein] -> Water + trans-octadec-2-enoyl-[acyl-carrier protein] in the cytoplasm. 3-hydroxyacyl-[acyl-carrier-protein] dehydratase (n-C18:0) (EC 4.2.1.59), no gene assigned. MetaNetX MNXR27736.
- proton + Nicotinamide adenine dinucleotide - reduced + trans-octadec-2-enoyl-[acyl-carrier protein] -> Nicotinamide adenine dinucleotide + Octadecanoyl-ACP (n-C18:0ACP) in the cytoplasm. enoyl-[acyl-carrier-protein] reductase (NADH) (n-C18:0) (EC 1.3.1.9), encoded by HK56_RS10690. MetaNetX MNXR27738.
- 2-methylpropionyl-ACP,isobutyryl-ACP + proton + Malonyl-[acyl-carrier protein] -> 4-methyl-3-oxo-pentanoyl-ACP + acyl carrier protein + Carbon dioxide in the cytoplasm. 2-methylpropionyl-ACPmalonyl-[acyl-carrier-protein] C-acyltransferase (decarboxylating) (EC 2.3.1.41), encoded by HK56_RS03865 and (HK56_RS03885 or HK56_RS21325). MetaNetX MNXR47568.
- 4-methyl-3-oxo-pentanoyl-ACP + proton + Nicotinamide adenine dinucleotide phosphate - reduced <-> 4-methyl-3-hydroxy-pentanoyl-ACP + Nicotinamide adenine dinucleotide phosphate in the cytoplasm. 4-methyl-3-oxo-pentanoyl-ACPNADP+ oxidoreductase (EC 1.1.1.100), encoded by HK56_RS24340 or HK56_RS23940 or HK56_RS17125 or HK56_RS03875 or HK56_RS07945. MetaNetX MNXR27684.
- 3-methylbutanoyl-ACP,isovaleryl-ACP + proton + Malonyl-[acyl-carrier protein] -> 5-methyl-3-oxo-hexanoyl-ACP + acyl carrier protein + Carbon dioxide in the cytoplasm. 3-methylbutanoyl-ACPmalonyl-[acyl-carrier-protein] C-acyltransferase (decarboxylating) (EC 2.3.1.41), encoded by HK56_RS03865 and (HK56_RS21325 or HK56_RS03885). MetaNetX MNXR47561.
- 5-methyl-3-oxo-hexanoyl-ACP + proton + Nicotinamide adenine dinucleotide phosphate - reduced <-> 5-methyl-3-hydroxy-hexanoyl-ACP + Nicotinamide adenine dinucleotide phosphate in the cytoplasm. 5-methyl-3-oxo-hexanoyl-ACPNADP+ oxidoreductase (EC 1.1.1.100), encoded by HK56_RS07945 or HK56_RS03875 or HK56_RS17125 or HK56_RS23940 or HK56_RS24340. MetaNetX MNXR27659.
- 5-methyl-3-hydroxy-hexanoyl-ACP -> 5-methyl-trans-hex-2-enoyl-ACP + Water in the cytoplasm. 5-methyl-3-hydroxy-hexanoyl-ACP hydro-lyase (EC 4.2.1.59), no gene assigned. MetaNetX MNXR27660.
- 5-methyl-trans-hex-2-enoyl-ACP + proton + Nicotinamide adenine dinucleotide - reduced -> 5-methyl-hexanoyl-ACP + Nicotinamide adenine dinucleotide in the cytoplasm. 5-methyl-trans-hex-2-enoyl-ACPNAD+ oxidoreductase (A-specific) (EC 1.3.1.9), encoded by HK56_RS10690. MetaNetX MNXR27713.
- 5-methyl-hexanoyl-ACP + proton + Malonyl-[acyl-carrier protein] -> 7-methyl-3-oxo-octanoyl-ACP + acyl carrier protein + Carbon dioxide in the cytoplasm. 5-methyl-hexanoyl-ACPmalonyl-[acyl-carrier-protein] C-acyltransferase (decarboxylating) (EC 2.3.1.41), encoded by (HK56_RS21325 or HK56_RS03885) and HK56_RS03865. MetaNetX MNXR47562.
- 7-methyl-3-oxo-octanoyl-ACP + proton + Nicotinamide adenine dinucleotide phosphate - reduced <-> 7-methyl-3-hydroxy-octanoyl-ACP + Nicotinamide adenine dinucleotide phosphate in the cytoplasm. 7-methyl-3-oxo-octanoyl-ACPNADP+ oxidoreductase (EC 1.1.1.100), encoded by HK56_RS17125 or HK56_RS23940 or HK56_RS24340 or HK56_RS03875 or HK56_RS07945. MetaNetX MNXR27663.
- 7-methyl-3-hydroxy-octanoyl-ACP -> 7-methyl-trans-oct-2-enoyl-ACP + Water in the cytoplasm. 7-methyl-3-hydroxy-octanoyl-ACP hydro-lyase (EC 4.2.1.59), no gene assigned. MetaNetX MNXR27664.
- 7-methyl-trans-oct-2-enoyl-ACP + proton + Nicotinamide adenine dinucleotide - reduced -> 7-methyl-octanoyl-ACP + Nicotinamide adenine dinucleotide in the cytoplasm. 7-methyl-trans-oct-2-enoyl-ACPNAD+ oxidoreductase (A-specific) (EC 1.3.1.9), encoded by HK56_RS10690. MetaNetX MNXR27714.
- 7-methyl-octanoyl-ACP + proton + Malonyl-[acyl-carrier protein] -> 9-methyl-3-oxo-decanoyl-ACP + acyl carrier protein + Carbon dioxide in the cytoplasm. 7-methyl-octanoyl-ACPmalonyl-[acyl-carrier-protein] C-acyltransferase (decarboxylating) (EC 2.3.1.41), encoded by HK56_RS03865 and (HK56_RS03885 or HK56_RS21325). MetaNetX MNXR47563.
- 9-methyl-3-oxo-decanoyl-ACP + proton + Nicotinamide adenine dinucleotide phosphate - reduced <-> 9-methyl-3-hydroxy-decanoyl-ACP + Nicotinamide adenine dinucleotide phosphate in the cytoplasm. 9-methyl-3-oxo-decanoyl-ACPNADP+ oxidoreductase (EC 1.1.1.100), encoded by HK56_RS24340 or HK56_RS23940 or HK56_RS17125 or HK56_RS03875 or HK56_RS07945. MetaNetX MNXR27667.
- 9-methyl-3-hydroxy-decanoyl-ACP -> 9-methyl-trans-dec-2-enoyl-ACP + Water in the cytoplasm. 9-methyl-3-hydroxy-decanoyl-ACP hydro-lyase (EC 4.2.1.59), no gene assigned. MetaNetX MNXR27668.
- 9-methyl-trans-dec-2-enoyl-ACP + proton + Nicotinamide adenine dinucleotide - reduced -> 9-methyl-decanoyl-ACP + Nicotinamide adenine dinucleotide in the cytoplasm. 9-methyl-trans-dec-2-enoyl-ACPNAD+ oxidoreductase (A-specific) (EC 1.3.1.9), encoded by HK56_RS10690. MetaNetX MNXR27715.
- 9-methyl-decanoyl-ACP + proton + Malonyl-[acyl-carrier protein] -> 11-methyl-3-oxo-dodecanoyl-ACP + acyl carrier protein + Carbon dioxide in the cytoplasm. 9-methyl-decanoyl-ACPmalonyl-[acyl-carrier-protein] C-acyltransferase (decarboxylating) (EC 2.3.1.41), encoded by (HK56_RS03885 or HK56_RS21325) and HK56_RS03865. MetaNetX MNXR47564.
- 11-methyl-3-oxo-dodecanoyl-ACP + proton + Nicotinamide adenine dinucleotide phosphate - reduced <-> 11-methyl-3-hydroxy-dodecanoyl-ACP + Nicotinamide adenine dinucleotide phosphate in the cytoplasm. 11-methyl-3-oxo-dodecanoyl-ACPNADP+ oxidoreductase (EC 1.1.1.100), encoded by HK56_RS23940 or HK56_RS17125 or HK56_RS24340 or HK56_RS03875 or HK56_RS07945. MetaNetX MNXR27671.
- 11-methyl-3-hydroxy-dodecanoyl-ACP -> 11-methyl-trans-dodec-2-enoyl-ACP + Water in the cytoplasm. 11-methyl-3-hydroxy-dodecanoyl-ACP hydro-lyase (EC 4.2.1.59), no gene assigned. MetaNetX MNXR27672.
- 11-methyl-trans-dodec-2-enoyl-ACP + proton + Nicotinamide adenine dinucleotide - reduced -> 11-methyl-dodecanoyl-ACP + Nicotinamide adenine dinucleotide in the cytoplasm. 11-methyl-trans-dodec-2-enoyl-ACPNAD+ oxidoreductase (A-specific) (EC 1.3.1.9), encoded by HK56_RS10690. MetaNetX MNXR27716.
- 2-methylbutanoyl-ACP,2-methylbutyryl-ACP + proton + Malonyl-[acyl-carrier protein] -> 4-methyl-3-oxo-hexanoyl-ACP + acyl carrier protein + Carbon dioxide in the cytoplasm. 4-methyl-3-oxo-hexanoyl-ACPmalonyl-[acyl-carrier-protein] C-acyltransferase (decarboxylating) (EC 2.3.1.41), encoded by (HK56_RS03885 or HK56_RS21325) and HK56_RS03865. MetaNetX MNXR47554.
- 4-methyl-3-oxo-hexanoyl-ACP + proton + Nicotinamide adenine dinucleotide phosphate - reduced <-> 4-methyl-3-hydroxy-hexanoyl-ACP + Nicotinamide adenine dinucleotide phosphate in the cytoplasm. 4-methyl-3-oxo-hexanoyl-ACPNADP+ oxidoreductase (EC 1.1.1.100), encoded by HK56_RS24340 or HK56_RS23940 or HK56_RS17125 or HK56_RS03875 or HK56_RS07945. MetaNetX MNXR27634.

Subsystem: Fatty acid synthesis